One subsystem of 16bestgem Phaeodactylum tricornutum, a genome-scale metabolic model of Phaeodactylum tricornutum: 7 reactions and 24 genes.

1. precursor of fumarase fumarase
   (S)-malate <-> fumarate + H2O  (cytosol)
   Genes: (PHATRDRAFT_19708) or (PHATRDRAFT_9319) or (PHATRDRAFT_36139) or (PHATRDRAFT_39311)

2. succinate dehydrogenase flavoprotein
   an electron-transfer quinone + succinate <-> an electron-transfer quinol + fumarate  (cytosol)
   Genes: (PHATRDRAFT_30807) or (PHATR_41812) or (PHATR_18516) or (PHATRDRAFT_52539) or (PHATRDRAFT_51720)

3. Beta-ketoglutaric-isocitric carboxylase
   D-threo-isocitrate + NAD+ -> 2-oxoglutarate + CO2 + NADH  (cytosol)
   Genes: (PHATRDRAFT_50059) or (PHATRDRAFT_11799) or (PHATRDRAFT_55200)

4. 2-oxoglutarate dehydrogenase complex
   2-oxoglutarate + coenzyme A + NAD+ -> succinyl-CoA + CO2 + NADH  (cytosol)
   Genes: (PHATRDRAFT_29016) or (PHATRDRAFT_30113) or (PHATRDRAFT_40430) or (PHATRDRAFT_26432)

5. Succinate:CoA ligase (ADP-forming)
   succinate + coenzyme A + ATP <-> succinyl-CoA + ADP + phosphate  (cytosol)
   Genes: (PHATRDRAFT_26921) or (PHATRDRAFT_42015)

6. (S)-malate:NAD+ oxidoreductase
   (S)-malate + NAD+ <-> oxaloacetate + NADH + H+  (cytosol)
   Genes: (PHATRDRAFT_51297) or (PHATRDRAFT_48376) or (PHATR_18585) or (PHATRDRAFT_54834)

7. Citrate oxaloacetate-lyase ((pro-3S)-CH2COO- -> acetyl-CoA)
   acetyl-CoA + H2O + oxaloacetate -> citrate + coenzyme A + H+  (cytosol)
   Genes: (PHATRDRAFT_30145) or (PHATRDRAFT_26714)

Genes: PHATRDRAFT_29016, PHATRDRAFT_30113, PHATRDRAFT_40430, PHATRDRAFT_26432, PHATRDRAFT_30145, PHATRDRAFT_26714, PHATRDRAFT_19708, PHATRDRAFT_9319, PHATRDRAFT_36139, PHATRDRAFT_39311, PHATRDRAFT_50059, PHATRDRAFT_11799, PHATRDRAFT_55200, PHATRDRAFT_51297, PHATRDRAFT_48376, PHATR_18585, PHATRDRAFT_54834, PHATRDRAFT_30807, PHATR_41812, PHATR_18516, PHATRDRAFT_52539, PHATRDRAFT_51720, PHATRDRAFT_26921, PHATRDRAFT_42015

Subsystem: TCA cycle II (plants and fungi)